# Acarbose and validamycin biosynthesis - Corynebacterium diphtheriae HC04
KEGG pathway cda00525
Organism: Corynebacterium diphtheriae HC04 (Prokaryotes > Bacteria > Actinomycetota > Corynebacterium)
Genes are placed on KEGG's reference pathway by orthology. The organism may not use every step.
Class: Metabolism > Biosynthesis of other secondary metabolites

## Reactions
D-Glucose 1-phosphate => dTDP-glucose. dTTP + D-Glucose 1-phosphate <=> Diphosphate + dTDP-glucose (R02328, EC 2.7.7.24). Catalysed by glucose-1-phosphate thymidylyltransferase: rmlA (CDHC04_0271).
dTDP-glucose => dTDP-4-oxo-6-deoxy-D-glucose. dTDP-glucose <=> dTDP-4-oxo-6-deoxy-D-glucose + H2O (R06513, EC 4.2.1.46). Catalysed by dTDP-glucose 4,6-dehydratase: rmlB (CDHC04_0273).
